Path2Models BMID000000142823: genome-scale metabolic model of Pyrococcus sp. ST04
Generated automatically from KEGG and MetaCyc with the SuBliMinaL Toolbox for the Path2Models project (PMID 24180668). The file also holds 583 placeholder transport steps without genes, one for each metabolite, which are not listed.

The model has 484 reactions, 1108 metabolites and 350 genes. Metabolites by compartment: intracellular 538, extracellular 537, biomass 33.
The model assigns no subsystems; reactions are grouped by the KEGG pathway of their KEGG reaction, so a group may be only a fragment of its pathway. Arrows are two-way because the pipeline did not curate directions.

Subsystems (reactions, genes):
- Purine metabolism: 52, 59
- Pyrimidine metabolism: 38, 38
- Glycolysis / Gluconeogenesis: 32, 34
- Arginine and proline metabolism: 30, 21
- Phenylalanine, tyrosine and tryptophan biosynthesis: 28, 21
- Alanine, aspartate and glutamate metabolism: 24, 26
- Cysteine and methionine metabolism: 22, 18
- Citrate cycle (TCA cycle): 21, 22
- Aminoacyl-tRNA biosynthesis: 21, 23
- Pyruvate metabolism: 20, 28
- Methane metabolism: 19, 24
- Glycine, serine and threonine metabolism: 19, 27
- Amino sugar and nucleotide sugar metabolism: 19, 16
- Pentose phosphate pathway: 17, 16
- Carbon fixation in photosynthetic organisms: 16, 16
- Valine, leucine and isoleucine biosynthesis: 16, 9
- Carbon fixation pathways in prokaryotes: 15, 29
- Nicotinate and nicotinamide metabolism: 14, 9
- Fructose and mannose metabolism: 13, 12
- Glyoxylate and dicarboxylate metabolism: 13, 12
- Reactions with no subsystem: 13, 23
- Pantothenate and CoA biosynthesis: 13, 10
- Lysine biosynthesis: 12, 13
- Starch and sucrose metabolism: 11, 13
- Terpenoid backbone biosynthesis: 10, 7
- Porphyrin and chlorophyll metabolism: 10, 6
- One carbon pool by folate: 9, 7
- Histidine metabolism: 9, 10
- Thiamine metabolism: 9, 10
- Butanoate metabolism: 8, 12
- Fatty acid biosynthesis: 8, 2
- Sulfur metabolism: 7, 4
- Nitrogen metabolism: 7, 8
- Selenocompound metabolism: 7, 6
- Streptomycin biosynthesis: 7, 8
- Galactose metabolism: 6, 7
- Propanoate metabolism: 6, 12
- Inositol phosphate metabolism: 5, 3
- Valine, leucine and isoleucine degradation: 5, 17
- Ubiquinone and other terpenoid-quinone biosynthesis: 5, 6
- Tyrosine metabolism: 5, 5
- Phenylalanine metabolism: 5, 5
- Biotin metabolism: 5, 4
- Folate biosynthesis: 5, 8
- Glutathione metabolism: 4, 2
- C5-Branched dibasic acid metabolism: 4, 4
- Isoquinoline alkaloid biosynthesis: 4, 5
- Polyketide sugar unit biosynthesis: 4, 5
- Glycerophospholipid metabolism: 4, 3
- Cyanoamino acid metabolism: 3, 4
- D-Glutamine and D-glutamate metabolism: 3, 6
- beta-Alanine metabolism: 3, 4
- Riboflavin metabolism: 3, 2
- N-Glycan biosynthesis: 3, 5
- Pentose and glucuronate interconversions: 2, 2
- Biosynthesis of unsaturated fatty acids: 2, 2
- Fatty acid degradation: 2, 1
- Synthesis and degradation of ketone bodies: 2, 2
- Lysine degradation: 2, 2
- Tryptophan metabolism: 2, 2
- Novobiocin biosynthesis: 2, 5
- Tropane, piperidine and pyridine alkaloid biosynthesis: 2, 4
- Styrene degradation: 2, 1
- Aminobenzoate degradation: 2, 2
- Vitamin B6 metabolism: 2, 5
- Lipoic acid metabolism: 2, 1
- Glycerolipid metabolism: 2, 1
- Ascorbate and aldarate metabolism: 1, 1
- Fatty acid elongation: 1, 1
- Benzoate degradation: 1, 1
- Taurine and hypotaurine metabolism: 1, 5
- Betalain biosynthesis: 1, 1
- Benzoxazinoid biosynthesis: 1, 1
- Biosynthesis of vancomycin group antibiotics: 1, 1
- Various types of N-glycan biosynthesis: 1, 2
- Biosynthesis of ansamycins: 1, 2
- Nitrotoluene degradation: 1, 5

Biomass reaction BIOMASS_REACTION: glycine + L-tyrosine zwitterion + L-aspartate(1-) + L-lysinium(1+) + L-threonine zwitterion + L-isoleucine zwitterion + L-leucine zwitterion + L-valine zwitterion + L-argininium(1+) + L-asparagine zwitterion + glutamate(1-) + L-glutamine zwitterion + L-proline + L-histidine zwitterion + L-alanine zwitterion + L-serine + L-cysteine zwitterion + L-methionine zwitterion + L-phenylalanine + L-tryptophan zwitterion + AMP + GMP(3-) + CMP + UMP(2-) + dAMP + dGMP(2-) + dCMP(2-) + dTMP + glycogen + ATP => ADP + phosphate + biomass